# Metabolic pathways - Desulforapulum autotrophicum (part 2 of 7)
KEGG pathway dat01100
Organism: Desulforapulum autotrophicum (Prokaryotes > Bacteria > Thermodesulfobacteriota > Desulforapulum)
The steps and any description are KEGG's general ones. This genome's genes are matched to them by orthology.

Dissimilatory sulfate reduction, sulfate => H2S (module M00596, complete in this genome):
2) Adenylyl sulfate <=> Sulfite. AMP + Sulfite + FAD <=> Adenylyl sulfate + FADH2 (R08553, EC 1.8.99.2). Catalysed by adenylylsulfate reductase, subunit A: aprA (HRM2_04510); adenylylsulfate reductase, subunit B: aprB (HRM2_04520).
3) Sulfite <=> Protein-trisulfide. Protein-trisulfide + NAD+ + 3 H2O <=> Protein dithiol + Sulfite + NADH + H+ (R00861, EC 1.8.1.22). Catalysed by dissimilatory sulfite reductase alpha subunit: dsrA2 (HRM2_42400); dissimilatory sulfite reductase beta subunit: dsrB2 (HRM2_42390).
4) Protein-trisulfide <=> Hydrogen sulfide. Hydrogen sulfide + Protein dithiol + 2 p-Benzoquinone <=> Protein-trisulfide + 2 Hydroquinone (R13227, EC 1.8.5.10). Catalysed by [DsrC]-trisulfide reductase subunit M: hmeC (HRM2_31640); [DsrC]-trisulfide reductase subunit K: hmeD (HRM2_31650); [DsrC]-trisulfide reductase subunit J: hmeE1 (HRM2_31660); [DsrC]-trisulfide reductase subunit O: hmeE2 (HRM2_31670); [DsrC]-trisulfide reductase subunit P: hmeB (HRM2_31680).

Pyruvate oxidation, pyruvate => acetyl-CoA (module M00307, complete in this genome):
1) Pyruvate + Thiamin diphosphate => 2-(alpha-Hydroxyethyl)thiamine diphosphate. Pyruvate + Thiamin diphosphate <=> 2-(alpha-Hydroxyethyl)thiamine diphosphate + CO2 (R00014, EC 2.2.1.6). Catalysed by acetolactate synthase I/II/III large subunit: ilvG, ilvB; acetolactate synthase I/III small subunit: ilvH.
2) 2-(alpha-Hydroxyethyl)thiamine diphosphate + Enzyme N6-(lipoyl)lysine => [Dihydrolipoyllysine-residue acetyltransferase] S-acetyldihydrolipoyllysine + Thiamin diphosphate. Reaction R03270. No gene is listed for this step.
3) [Dihydrolipoyllysine-residue acetyltransferase] S-acetyldihydrolipoyllysine => Acetyl-CoA + Enzyme N6-(dihydrolipoyl)lysine. Acetyl-CoA + Enzyme N6-(dihydrolipoyl)lysine <=> CoA + [Dihydrolipoyllysine-residue acetyltransferase] S-acetyldihydrolipoyllysine (R02569, EC 2.3.1.12). Catalysed by pyruvate dehydrogenase E2 component (dihydrolipoyllysine-residue acetyltransferase): pdhC (HRM2_47640).
- Alternative to steps 1-3: Pyruvate <=> Acetyl-CoA. Pyruvate + CoA + NAD+ <=> Acetyl-CoA + CO2 + NADH + H+ (R00209, EC 1.2.1.104). Catalysed by dihydrolipoyl dehydrogenase: HRM2_07280, lpdA, HRM2_43380; pyruvate dehydrogenase E2 component (dihydrolipoyllysine-residue acetyltransferase): pdhC. Alternatively: 2 Reduced ferredoxin + Acetyl-CoA + CO2 + 2 H+ <=> 2 Oxidized ferredoxin + Pyruvate + CoA (R01196, EC 1.2.7.1, 1.2.7.11). Catalysed by 2-oxoglutarate/2-oxoacid ferredoxin oxidoreductase subunit alpha: HRM2_10690, porC1 (HRM2_37570), porC2 (HRM2_38570), porA2 (HRM2_41090), porA3 (HRM2_42780); 2-oxoglutarate/2-oxoacid ferredoxin oxidoreductase subunit beta: HRM2_10700, porB1 (HRM2_37560), porB2 (HRM2_38560), porB3 (HRM2_41100), porB4 (HRM2_42790); pyruvate-ferredoxin/flavodoxin oxidoreductase: porA4 (HRM2_49430). Alternatively: Pyruvate + CoA + Oxidized flavodoxin <=> Acetyl-CoA + CO2 + Reduced flavodoxin (R10866, EC 1.2.8.1). Catalysed by pyruvate-ferredoxin/flavodoxin oxidoreductase: porA4.
4) Enzyme N6-(dihydrolipoyl)lysine <=> Enzyme N6-(lipoyl)lysine. Enzyme N6-(dihydrolipoyl)lysine + NAD+ <=> Enzyme N6-(lipoyl)lysine + NADH + H+ (R07618, EC 1.8.1.4). Catalysed by dihydrolipoyl dehydrogenase: HRM2_07280, lpdA, HRM2_43380.

dTDP-L-Rha biosynthesis, Glc-1P => dTDP-L-Rha (module M00793, complete in this genome):
1) D-Glucose 1-phosphate <=> dTDP-glucose. dTTP + D-Glucose 1-phosphate <=> Diphosphate + dTDP-glucose (R02328, EC 2.7.7.24). Catalysed by glucose-1-phosphate thymidylyltransferase: rfbA1 (HRM2_25230), rfbA2 (HRM2_25260).
2) dTDP-glucose <=> dTDP-4-oxo-6-deoxy-D-glucose. dTDP-glucose <=> dTDP-4-oxo-6-deoxy-D-glucose + H2O (R06513, EC 4.2.1.46). Catalysed by dTDP-glucose 4,6-dehydratase: rfbB (HRM2_23040).
3) dTDP-4-oxo-6-deoxy-D-glucose <=> dTDP-4-dehydro-beta-L-rhamnose (R06514, EC 5.1.3.13). Catalysed by dTDP-4-dehydrorhamnose 3,5-epimerase: rfbC1 (HRM2_25240), rfbC2 (HRM2_25270).
4) dTDP-4-dehydro-beta-L-rhamnose <=> dTDP-L-rhamnose. dTDP-L-rhamnose + NADP+ <=> dTDP-4-dehydro-beta-L-rhamnose + NADPH + H+ (R02777, EC 1.1.1.133). Catalysed by dTDP-4-dehydrorhamnose reductase: rfbD (HRM2_21640).

Glycogen biosynthesis, glucose-1P => glycogen/starch (module M00854, complete in this genome):
1) D-Glucose 1-phosphate <=> UDP-glucose. UTP + D-Glucose 1-phosphate <=> Diphosphate + UDP-glucose (R00289, EC 2.7.7.9). Catalysed by UTP--glucose-1-phosphate uridylyltransferase: gtaB (HRM2_42540).
2) UDP-glucose <=> Amylose. Reaction R00292. No gene is listed for this step.
3) From the substrate of step 1: D-Glucose 1-phosphate <=> ADP-glucose. ATP + D-Glucose 1-phosphate <=> Diphosphate + ADP-glucose (R00948, EC 2.7.7.27). Catalysed by glucose-1-phosphate adenylyltransferase: glgC1 (HRM2_01500), glgC2 (HRM2_08620), glgC3 (HRM2_29010).
4) ADP-glucose <=> Amylose. ADP-glucose + Amylose <=> ADP + Amylose (R02421, EC 2.4.1.21). Catalysed by starch synthase: glgA1 (HRM2_23610), glgA2 (HRM2_29000).
5) Amylose <=> Starch (R02110, EC 2.4.1.18). Catalysed by 1,4-alpha-glucan branching enzyme: glgB2 (HRM2_23620).

Lipoic acid biosynthesis, plants and bacteria, octanoyl-ACP => dihydrolipoyl-E2/H (module M00881, complete in this genome):
1) Octanoyl-[acp] <=> [Lipoyl-carrier protein E2]-N6-octanoyl-L-lysine. Octanoyl-[acp] + Lipoyl-carrier protein E2 <=> [Lipoyl-carrier protein E2]-N6-octanoyl-L-lysine + Acyl-carrier protein (R12427, EC 2.3.1.181). Catalysed by lipoyl(octanoyl) transferase: lipB (HRM2_24960).
2) [Lipoyl-carrier protein E2]-N6-octanoyl-L-lysine <=> Enzyme N6-(dihydrolipoyl)lysine. [Lipoyl-carrier protein E2]-N6-octanoyl-L-lysine + [Fe-S] cluster scaffold protein carrying a [4Fe-4S]2+ cluster + 2 S-Adenosyl-L-methionine + 2 Reduced [2Fe-2S] ferredoxin + 8 H+ <=> Enzyme N6-(dihydrolipoyl)lysine + [Fe-S] cluster scaffold protein + 2 Hydrogen sulfide + 4 Fe2+ + 2 L-Methionine + 2 5'-Deoxyadenosine + 2 Oxidized [2Fe-2S] ferredoxin (R12423, EC 2.8.1.8). Catalysed by lipoyl synthase: lipA (HRM2_24950).
3) From the substrate of step 1: Octanoyl-[acp] <=> [Glycine cleavage system H]-N6-octanoyl-L-lysine. Octanoyl-[acp] + Glycine cleavage system H <=> [Glycine cleavage system H]-N6-octanoyl-L-lysine + Acyl-carrier protein (R12428, EC 2.3.1.181). Catalysed by lipoyl(octanoyl) transferase: lipB.
4) [Glycine cleavage system H]-N6-octanoyl-L-lysine <=> Dihydrolipoylprotein. [Glycine cleavage system H]-N6-octanoyl-L-lysine + [Fe-S] cluster scaffold protein carrying a [4Fe-4S]2+ cluster + 2 S-Adenosyl-L-methionine + 2 Reduced [2Fe-2S] ferredoxin + 8 H+ <=> Dihydrolipoylprotein + [Fe-S] cluster scaffold protein + 2 Hydrogen sulfide + 4 Fe2+ + 2 L-Methionine + 2 5'-Deoxyadenosine + 2 Oxidized [2Fe-2S] ferredoxin (R12424, EC 2.8.1.8). Catalysed by lipoyl synthase: lipA.

Proline metabolism (module M00972, complete in this genome):
1) L-Ornithine <=> L-Glutamate 5-semialdehyde. L-Ornithine + 2-Oxoglutarate <=> L-Glutamate 5-semialdehyde + L-Glutamate (R00667, EC 2.6.1.13). Catalysed by ornithine--oxo-acid transaminase: rocD1 (HRM2_23580), rocD2 (HRM2_42280).
2) L-Glutamate 5-semialdehyde <=> (S)-1-Pyrroline-5-carboxylate. L-Glutamate 5-semialdehyde <=> (S)-1-Pyrroline-5-carboxylate + H2O (R03314). Non-enzymatic.
3) (S)-1-Pyrroline-5-carboxylate <=> L-Proline. L-Proline + NAD+ <=> (S)-1-Pyrroline-5-carboxylate + NADH + H+ (R01248, EC 1.5.1.2). Catalysed by pyrroline-5-carboxylate reductase: proC (HRM2_40670). Alternatively: L-Proline + NADP+ <=> (S)-1-Pyrroline-5-carboxylate + NADPH + H+ (R01251, EC 1.5.1.2). Catalysed by pyrroline-5-carboxylate reductase: proC.
4) L-Proline <=> (S)-1-Pyrroline-5-carboxylate. L-Proline + Quinone <=> (S)-1-Pyrroline-5-carboxylate + Hydroquinone (R01253, EC 1.5.5.2). Catalysed by proline dehydrogenase: putA1 (HRM2_12460).

Thiamine salvage pathway, HMP/HET => TMP (module M00899, complete in this genome):
1) 5-(2-Hydroxyethyl)-4-methylthiazole <=> 4-Methyl-5-(2-phosphooxyethyl)thiazole. ATP + 5-(2-Hydroxyethyl)-4-methylthiazole <=> ADP + 4-Methyl-5-(2-phosphooxyethyl)thiazole (R04448, EC 2.7.1.50). Catalysed by hydroxyethylthiazole kinase: thiM (HRM2_38120).
2) New starting compound: 4-Amino-5-hydroxymethyl-2-methylpyrimidine <=> 4-Amino-2-methyl-5-(phosphooxymethyl)pyrimidine. ATP + 4-Amino-5-hydroxymethyl-2-methylpyrimidine <=> ADP + 4-Amino-2-methyl-5-(phosphooxymethyl)pyrimidine (R03471, EC 2.7.1.49). Catalysed by hydroxymethylpyrimidine/phosphomethylpyrimidine kinase: HRM2_04290.
3) 4-Amino-2-methyl-5-(phosphooxymethyl)pyrimidine <=> 4-Amino-5-hydroxymethyl-2-methylpyrimidine diphosphate. ATP + 4-Amino-2-methyl-5-(phosphooxymethyl)pyrimidine <=> ADP + 4-Amino-5-hydroxymethyl-2-methylpyrimidine diphosphate (R04509, EC 2.7.4.7). Catalysed by hydroxymethylpyrimidine/phosphomethylpyrimidine kinase: HRM2_04290.
4) 4-Amino-5-hydroxymethyl-2-methylpyrimidine diphosphate + 4-Methyl-5-(2-phosphooxyethyl)thiazole <=> Thiamin monophosphate. 4-Amino-5-hydroxymethyl-2-methylpyrimidine diphosphate + 4-Methyl-5-(2-phosphooxyethyl)thiazole <=> Diphosphate + Thiamin monophosphate (R03223, EC 2.5.1.3). Catalysed by thiamine-phosphate pyrophosphorylase: thiE (HRM2_15370).

UDP-GalNAcA biosynthesis, UDP-GlcNAc => UDP-GalNAcA (module M01036, complete in this genome):
1) UDP-N-acetyl-alpha-D-glucosamine <=> UDP-N-acetyl-2-amino-2-deoxy-D-glucuronate. UDP-N-acetyl-alpha-D-glucosamine + 2 NAD+ + H2O <=> UDP-N-acetyl-2-amino-2-deoxy-D-glucuronate + 2 NADH + 2 H+ (R00421, EC 1.1.1.136). Catalysed by UDP-N-acetyl-D-glucosamine/UDP-N-acetyl-D-galactosamine dehydrogenase: wecC (HRM2_23100).
2) UDP-N-acetyl-2-amino-2-deoxy-D-glucuronate <=> UDP-N-acetyl-D-galactosaminuronic acid (R08706, EC 5.1.3.45). Catalysed by UDP-N-acetylglucosamine/UDP-N-acetyl-alpha-D-glucosaminouronate 4-epimerase: ispL (HRM2_23110).
3) From the substrate of step 1: UDP-N-acetyl-alpha-D-glucosamine <=> UDP-N-acetyl-D-galactosamine (R00418, EC 5.1.3.7). Catalysed by UDP-N-acetylglucosamine/UDP-N-acetyl-alpha-D-glucosaminouronate 4-epimerase: ispL.
4) UDP-N-acetyl-D-galactosamine <=> UDP-N-acetyl-D-galactosaminuronic acid. UDP-N-acetyl-D-galactosamine + 2 NAD+ + H2O <=> UDP-N-acetyl-D-galactosaminuronic acid + 2 NADH + 2 H+ (R06894, EC 1.1.1.-). Catalysed by UDP-N-acetyl-D-glucosamine/UDP-N-acetyl-D-galactosamine dehydrogenase: wecC.

Serine biosynthesis, glycerate-3P => serine (module M00020, complete in this genome):
1) 3-Phospho-D-glycerate <=> 3-Phosphonooxypyruvate. 3-Phospho-D-glycerate + NAD+ <=> 3-Phosphonooxypyruvate + NADH + H+ (R01513, EC 1.1.1.95). Catalysed by D-3-phosphoglycerate dehydrogenase / 2-oxoglutarate reductase: serA1 (HRM2_35500).
2) 3-Phosphonooxypyruvate <=> O-Phospho-L-serine. O-Phospho-L-serine + 2-Oxoglutarate <=> 3-Phosphonooxypyruvate + L-Glutamate (R04173, EC 2.6.1.52). Catalysed by phosphoserine aminotransferase: serC (HRM2_35490).
3) O-Phospho-L-serine <=> L-Serine. O-Phospho-L-serine + H2O <=> L-Serine + Orthophosphate (R00582, EC 3.1.3.3). Catalysed by phosphoserine phosphatase: serB (HRM2_42260); phosphoserine / homoserine phosphotransferase: HRM2_13550.

Proline biosynthesis, glutamate => proline (module M00015, complete in this genome):
1) L-Glutamate <=> L-Glutamyl 5-phosphate. ATP + L-Glutamate <=> ADP + L-Glutamyl 5-phosphate (R00239, EC 2.7.2.11). Catalysed by glutamate 5-kinase: proB (HRM2_31730).
2) L-Glutamyl 5-phosphate <=> L-Glutamate 5-semialdehyde. L-Glutamate 5-semialdehyde + Orthophosphate + NADP+ <=> L-Glutamyl 5-phosphate + NADPH + H+ (R03313, EC 1.2.1.41). Catalysed by glutamate-5-semialdehyde dehydrogenase: proA (HRM2_31740).
3) L-Glutamate 5-semialdehyde <=> (S)-1-Pyrroline-5-carboxylate. L-Glutamate 5-semialdehyde <=> (S)-1-Pyrroline-5-carboxylate + H2O (R03314). Non-enzymatic.
4) (S)-1-Pyrroline-5-carboxylate <=> L-Proline. Reaction R01251 (proC), as in step 3 of module M00972.

Phosphatidylethanolamine (PE) biosynthesis, PA => PS => PE (module M00093, complete in this genome):
1) Phosphatidate <=> CDP-diacylglycerol. CTP + Phosphatidate <=> Diphosphate + CDP-diacylglycerol (R01799, EC 2.7.7.41). Catalysed by phosphatidate cytidylyltransferase: cdsA (HRM2_17150).
2) CDP-diacylglycerol <=> Phosphatidylserine. CDP-diacylglycerol + L-Serine <=> CMP + Phosphatidylserine (R01800, EC 2.7.8.8). Catalysed by CDP-diacylglycerol---serine O-phosphatidyltransferase: HRM2_45410.
3) Phosphatidylserine <=> Phosphatidylethanolamine. Phosphatidylserine <=> Phosphatidylethanolamine + CO2 (R02055, EC 4.1.1.65). Catalysed by phosphatidylserine decarboxylase: psdD (HRM2_01900), psd (HRM2_30380), HRM2_45040.

Arginine biosynthesis, ornithine => arginine (module M00844, complete in this genome):
1) Carbamoyl phosphate + L-Ornithine <=> L-Citrulline. Carbamoyl phosphate + L-Ornithine <=> Orthophosphate + L-Citrulline (R01398, EC 2.1.3.3). Catalysed by ornithine carbamoyltransferase: argF (HRM2_27560).
2) L-Citrulline + L-Aspartate <=> N-(L-Arginino)succinate. ATP + L-Citrulline + L-Aspartate <=> AMP + Diphosphate + N-(L-Arginino)succinate (R01954, EC 6.3.4.5). Catalysed by argininosuccinate synthase: argG (HRM2_27550).
3) N-(L-Arginino)succinate <=> L-Arginine + Fumarate. N-(L-Arginino)succinate <=> Fumarate + L-Arginine (R01086, EC 4.3.2.1). Catalysed by argininosuccinate lyase: argH2 (HRM2_27540).

Heme biosynthesis, archaea, siroheme => heme (module M00847, complete in this genome):
1) Siroheme <=> 12,18-Didecarboxysiroheme. Siroheme <=> 12,18-Didecarboxysiroheme + 2 CO2 (R12000, EC 4.1.1.111). Catalysed by siroheme decarboxylase: HRM2_05170, nirD (HRM2_22040).
2) 12,18-Didecarboxysiroheme <=> Fe-coproporphyrin III (R12001). Catalysed by Fe-coproporphyrin III synthase: ppqE1 (HRM2_27980).
3) Fe-coproporphyrin III <=> Heme. Fe-coproporphyrin III + 2 S-Adenosyl-L-methionine <=> Heme + 2 CO2 + 2 5'-Deoxyadenosine + 2 L-Methionine (R12002, EC 1.3.98.6). Catalysed by AdoMet-dependent heme synthase: ppqE2 (HRM2_28000).

Cysteine biosynthesis, serine => cysteine (module M00021, complete in this genome):
1) L-Serine <=> O-Acetyl-L-serine. L-Serine + Acetyl-CoA <=> O-Acetyl-L-serine + CoA (R00586, EC 2.3.1.30). Catalysed by serine O-acetyltransferase: cysE1 (HRM2_06900), cysE2 (HRM2_25340).
2) O-Acetyl-L-serine + Hydrogen sulfide <=> L-Cysteine. O-Acetyl-L-serine + Hydrogen sulfide <=> L-Cysteine + Acetate (R00897, EC 2.5.1.47). Catalysed by cysteine synthase: cysA1 (HRM2_06910).

Polyamine biosynthesis, arginine => ornithine => putrescine (module M00134, complete in this genome):
1) L-Arginine <=> L-Ornithine. L-Arginine + H2O <=> L-Ornithine + Urea (R00551, EC 3.5.3.1). Catalysed by arginase: argA1 (HRM2_28890).
2) L-Ornithine <=> Putrescine. L-Ornithine <=> Putrescine + CO2 (R00670, EC 4.1.1.17). Catalysed by ornithine decarboxylase: HRM2_10190.

UDP-GlcA/GalA biosynthesis, UDP-Glc => UDP-GlcA => UDP-GalA (module M00999, complete in this genome):
1) UDP-glucose <=> UDP-glucuronate. UDP-glucose + H2O + 2 NAD+ <=> UDP-glucuronate + 2 NADH + 2 H+ (R00286, EC 1.1.1.22). Catalysed by UDPglucose 6-dehydrogenase: ugd (HRM2_29740).
2) UDP-glucuronate <=> UDP-D-galacturonate (R01385, EC 5.1.3.6). Catalysed by UDP-glucuronate 4-epimerase: capD1 (HRM2_29750).

UDP-Galf biosynthesis, UDP-Glc => UDP-Galf (module M01004, complete in this genome):
1) UDP-glucose <=> UDP-alpha-D-galactose (R00291, EC 5.1.3.2). Catalysed by UDP-glucose 4-epimerase: galE1 (HRM2_26870).
2) UDP-alpha-D-galactose <=> UDP-alpha-D-galactofuranose (R00505, EC 5.4.99.9). Catalysed by UDP-galactopyranose mutase: HRM2_29810.

beta-Oxidation (module M00087, partly present):
1) Palmitoyl-CoA <=> trans-Hexadec-2-enoyl-CoA. Palmitoyl-CoA + FAD <=> trans-Hexadec-2-enoyl-CoA + FADH2 (R01279, EC 1.3.8.7). Catalysed by acyl-CoA dehydrogenase: HRM2_03010, acd7 (HRM2_17530), acd9 (HRM2_27100), acd15 (HRM2_47480).
2) trans-Hexadec-2-enoyl-CoA <=> (S)-3-Hydroxyhexadecanoyl-CoA. Reaction R04738. No gene is listed for this step.
3) (S)-3-Hydroxyhexadecanoyl-CoA <=> 3-Oxopalmitoyl-CoA. (S)-3-Hydroxyhexadecanoyl-CoA + NAD+ <=> 3-Oxopalmitoyl-CoA + NADH + H+ (R04737, EC 1.1.1.35). Catalysed by 3-hydroxyacyl-CoA dehydrogenase: fadB (HRM2_48410).
4) 3-Oxopalmitoyl-CoA <=> Tetradecanoyl-CoA + Acetyl-CoA. Tetradecanoyl-CoA + Acetyl-CoA <=> CoA + 3-Oxopalmitoyl-CoA (R03991, EC 2.3.1.16). Catalysed by acetyl-CoA acyltransferase: fadA (HRM2_48420).
5) Tetradecanoyl-CoA <=> trans-Tetradec-2-enoyl-CoA. Tetradecanoyl-CoA + FAD <=> trans-Tetradec-2-enoyl-CoA + FADH2 (R03990, EC 1.3.8.7). Catalysed by acyl-CoA dehydrogenase: HRM2_03010, acd7, acd9, acd15.
6) trans-Tetradec-2-enoyl-CoA <=> (S)-3-Hydroxytetradecanoyl-CoA. Reaction R04740. No gene is listed for this step.
7) (S)-3-Hydroxytetradecanoyl-CoA <=> 3-Oxotetradecanoyl-CoA. (S)-3-Hydroxytetradecanoyl-CoA + NAD+ <=> 3-Oxotetradecanoyl-CoA + NADH (R04739, EC 1.1.1.35). Catalysed by 3-hydroxyacyl-CoA dehydrogenase: fadB.
8) 3-Oxotetradecanoyl-CoA <=> Lauroyl-CoA + Acetyl-CoA. Lauroyl-CoA + Acetyl-CoA <=> CoA + 3-Oxotetradecanoyl-CoA (R03858, EC 2.3.1.16). Catalysed by acetyl-CoA acyltransferase: fadA.
9) Lauroyl-CoA <=> 2-trans-Dodecenoyl-CoA. Lauroyl-CoA + FAD <=> 2-trans-Dodecenoyl-CoA + FADH2 (R03857, EC 1.3.8.7). Catalysed by acyl-CoA dehydrogenase: HRM2_03010, acd7, acd9, acd15.
10) 2-trans-Dodecenoyl-CoA <=> (S)-3-Hydroxydodecanoyl-CoA. Reaction R04170. No gene is listed for this step.
11) (S)-3-Hydroxydodecanoyl-CoA <=> 3-Oxododecanoyl-CoA. (S)-3-Hydroxydodecanoyl-CoA + NAD+ <=> 3-Oxododecanoyl-CoA + NADH + H+ (R04741, EC 1.1.1.35). Catalysed by 3-hydroxyacyl-CoA dehydrogenase: fadB.
12) 3-Oxododecanoyl-CoA <=> Decanoyl-CoA + Acetyl-CoA. Decanoyl-CoA + Acetyl-CoA <=> CoA + 3-Oxododecanoyl-CoA (R04742, EC 2.3.1.16). Catalysed by acetyl-CoA acyltransferase: fadA.
13) Decanoyl-CoA <=> trans-Dec-2-enoyl-CoA. Decanoyl-CoA + FAD <=> trans-Dec-2-enoyl-CoA + FADH2 (R04754, EC 1.3.8.7). Catalysed by acyl-CoA dehydrogenase: HRM2_03010, acd7, acd9, acd15.
14) trans-Dec-2-enoyl-CoA <=> (S)-Hydroxydecanoyl-CoA. Reaction R04744. No gene is listed for this step.
15) (S)-Hydroxydecanoyl-CoA <=> 3-Oxodecanoyl-CoA. (S)-Hydroxydecanoyl-CoA + NAD+ <=> 3-Oxodecanoyl-CoA + NADH + H+ (R04743, EC 1.1.1.35). Catalysed by 3-hydroxyacyl-CoA dehydrogenase: fadB.
16) 3-Oxodecanoyl-CoA <=> Octanoyl-CoA + Acetyl-CoA. Octanoyl-CoA + Acetyl-CoA <=> CoA + 3-Oxodecanoyl-CoA (R03778, EC 2.3.1.16). Catalysed by acetyl-CoA acyltransferase: fadA.
17) Octanoyl-CoA <=> trans-Oct-2-enoyl-CoA. Octanoyl-CoA + FAD <=> trans-Oct-2-enoyl-CoA + FADH2 (R03777, EC 1.3.8.7). Catalysed by acyl-CoA dehydrogenase: HRM2_03010, acd7, acd9, acd15.
18) trans-Oct-2-enoyl-CoA <=> (S)-3-Hydroxyoctanoyl-CoA. Reaction R04746. No gene is listed for this step.
19) (S)-3-Hydroxyoctanoyl-CoA <=> 3-Oxooctanoyl-CoA. (S)-3-Hydroxyoctanoyl-CoA + NAD+ <=> 3-Oxooctanoyl-CoA + NADH + H+ (R04745, EC 1.1.1.35). Catalysed by 3-hydroxyacyl-CoA dehydrogenase: fadB.
20) 3-Oxooctanoyl-CoA <=> Hexanoyl-CoA + Acetyl-CoA. Hexanoyl-CoA + Acetyl-CoA <=> CoA + 3-Oxooctanoyl-CoA (R04747, EC 2.3.1.16). Catalysed by acetyl-CoA acyltransferase: fadA.
21) Hexanoyl-CoA <=> trans-Hex-2-enoyl-CoA. Hexanoyl-CoA + FAD <=> trans-Hex-2-enoyl-CoA + FADH2 (R04751, EC 1.3.8.7). Catalysed by acyl-CoA dehydrogenase: HRM2_03010, acd7, acd9, acd15.
22) trans-Hex-2-enoyl-CoA <=> (S)-Hydroxyhexanoyl-CoA. Reaction R04749. No gene is listed for this step.
23) (S)-Hydroxyhexanoyl-CoA <=> 3-Oxohexanoyl-CoA. (S)-Hydroxyhexanoyl-CoA + NAD+ <=> 3-Oxohexanoyl-CoA + NADH + H+ (R04748, EC 1.1.1.35). Catalysed by 3-hydroxyacyl-CoA dehydrogenase: fadB.
24) 3-Oxohexanoyl-CoA <=> Butanoyl-CoA + Acetyl-CoA. Acetyl-CoA + Butanoyl-CoA <=> CoA + 3-Oxohexanoyl-CoA (R01177, EC 2.3.1.16, 2.3.1.9). Catalysed by acetyl-CoA C-acetyltransferase: atoB1 (HRM2_07720), atoB2 (HRM2_10040), atoB3 (HRM2_36610), atoB5 (HRM2_45290); acetyl-CoA acyltransferase: fadA.
25) Butanoyl-CoA <=> Crotonoyl-CoA. Butanoyl-CoA + FAD <=> FADH2 + Crotonoyl-CoA (R01175, EC 1.3.8.7). Catalysed by acyl-CoA dehydrogenase: HRM2_03010, acd7, acd9, acd15.
26) Crotonoyl-CoA <=> (S)-3-Hydroxybutanoyl-CoA. (S)-3-Hydroxybutanoyl-CoA <=> Crotonoyl-CoA + H2O (R03026, EC 4.2.1.150). Catalysed by short-chain-enoyl-CoA hydratase: HRM2_09990, crtA2 (HRM2_23920), caiD1 (HRM2_41640).
27) (S)-3-Hydroxybutanoyl-CoA <=> Acetoacetyl-CoA. (S)-3-Hydroxybutanoyl-CoA + NAD+ <=> Acetoacetyl-CoA + NADH + H+ (R01975, EC 1.1.1.35). Catalysed by 3-hydroxyacyl-CoA dehydrogenase: fadB.
28) Acetoacetyl-CoA <=> Acetyl-CoA. 2 Acetyl-CoA <=> CoA + Acetoacetyl-CoA (R00238, EC 2.3.1.16, 2.3.1.9). Catalysed by acetyl-CoA C-acetyltransferase: atoB1, atoB2, atoB3, atoB5; acetyl-CoA acyltransferase: fadA.

Reductive citrate cycle (Arnon-Buchanan cycle) (module M00173, partly present):
1) Acetyl-CoA <=> Pyruvate. Reaction R01196 (HRM2_10690, porC1, porC2, porA2, porA3, HRM2_10700, porB1, porB2, porB3, porB4, porA4), as in the alternative to steps 1-3 of module M00307. Alternatively: Reaction R10866 (porA4), as in the alternative to steps 1-3 of module M00307.
2) Pyruvate <=> Phosphoenolpyruvate. ATP + Pyruvate + H2O <=> AMP + Phosphoenolpyruvate + Orthophosphate (R00199, EC 2.7.9.2). Catalysed by pyruvate, water dikinase: ppsA3 (HRM2_07180), ppsA4 (HRM2_16260), ppsA5 (HRM2_22950), ppsA7 (HRM2_38170), ppsA9 (HRM2_46050). Alternatively: ATP + Pyruvate + Orthophosphate <=> AMP + Phosphoenolpyruvate + Diphosphate (R00206, EC 2.7.9.1). Catalysed by pyruvate, orthophosphate dikinase: HRM2_12410, ppsA6 (HRM2_23050).
3) Phosphoenolpyruvate <=> Oxaloacetate. Orthophosphate + Oxaloacetate <=> H2O + Phosphoenolpyruvate + CO2 (R00345, EC 4.1.1.31). Catalysed by phosphoenolpyruvate carboxylase: ppc (HRM2_17490).
- Alternative to steps 2-3: Pyruvate <=> Oxaloacetate. ATP + Pyruvate + HCO3- <=> ADP + Orthophosphate + Oxaloacetate (R00344, EC 6.4.1.1). Catalysed by pyruvate carboxylase subunit B: pcb (HRM2_31800).
4) Oxaloacetate <=> (S)-Malate. Reaction R00342. No gene is listed for this step.
5) (S)-Malate <=> Fumarate. (S)-Malate <=> Fumarate + H2O (R01082, EC 4.2.1.2). Catalysed by fumarate hydratase, class I: fumA (HRM2_32400); fumarate hydratase, class II: fumC (HRM2_10310).
6) Fumarate <=> Succinate. Quinone + Succinate <=> Hydroquinone + Fumarate (R02164, EC 1.3.5.1). Catalysed by succinate dehydrogenase flavoprotein subunit: sdhA (HRM2_32420); succinate dehydrogenase iron-sulfur subunit: sdhB (HRM2_32410); succinate dehydrogenase subunit C: sdhC (HRM2_32430).
7) Succinate <=> Succinyl-CoA. ATP + Succinate + CoA <=> ADP + Orthophosphate + Succinyl-CoA (R00405, EC 6.2.1.5). Catalysed by succinyl-CoA synthetase alpha subunit: sucD2 (HRM2_32440); succinyl-CoA synthetase beta subunit: sucC1 (HRM2_32450).
8) Succinyl-CoA <=> 2-Oxoglutarate. 2 Reduced ferredoxin + Succinyl-CoA + CO2 + 2 H+ <=> 2 Oxidized ferredoxin + 2-Oxoglutarate + CoA (R01197, EC 1.2.7.11, 1.2.7.3). Catalysed by 2-oxoglutarate/2-oxoacid ferredoxin oxidoreductase subunit alpha: HRM2_10690, porC1, porC2, porA2, porA3; 2-oxoglutarate/2-oxoacid ferredoxin oxidoreductase subunit beta: HRM2_10700, porB1, porB2, porB3, porB4; 2-oxoglutarate ferredoxin oxidoreductase subunit delta: HRM2_10680, fdx9 (HRM2_37580); 2-oxoglutarate ferredoxin oxidoreductase subunit gamma: HRM2_10710, porA1' (HRM2_37550).
9) 2-Oxoglutarate <=> Isocitrate. Reaction R00267 (citC, icd), as in step 3 of module M00010.
10) Isocitrate <=> cis-Aconitate. Reaction R01900 (acnA), as in step 2 of module M00010.
11) cis-Aconitate <=> Citrate. Reaction R01325 (acnA), as in step 2 of module M00010.
12) Citrate <=> (3S)-Citryl-CoA. Reaction R01322. No gene is listed for this step.
13) (3S)-Citryl-CoA <=> Oxaloacetate + Acetyl-CoA. Reaction R00354. No gene is listed for this step.

Cobalamin biosynthesis, anaerobic, uroporphyrinogen III => sirohydrochlorin => cobyrinate a,c-diamide (module M00924, partly present):
1) Uroporphyrinogen III <=> Precorrin 2. 2 S-Adenosyl-L-methionine + Uroporphyrinogen III <=> 2 S-Adenosyl-L-homocysteine + Precorrin 2 (R03194, EC 2.1.1.107). Catalysed by uroporphyrinogen III methyltransferase / synthase: hemD (HRM2_35960).
2) Precorrin 2 <=> Sirohydrochlorin. Precorrin 2 + NAD+ <=> Sirohydrochlorin + NADH + H+ (R03947, EC 1.3.1.76). Catalysed by precorrin-2 dehydrogenase: cysG (HRM2_10890).
3) Sirohydrochlorin <=> Cobalt-sirohydrochlorin. Sirohydrochlorin + Cobalt ion <=> Cobalt-sirohydrochlorin + 2 H+ (R05807, EC 4.99.1.3). Catalysed by sirohydrochlorin cobaltochelatase: cbiK1 (HRM2_07680), cbiK2 (HRM2_07700), cbiK3 (HRM2_45790).
4) Cobalt-sirohydrochlorin <=> Cobalt-factor III. Cobalt-sirohydrochlorin + S-Adenosyl-L-methionine <=> Cobalt-factor III + S-Adenosyl-L-homocysteine (R05808, EC 2.1.1.151). Catalysed by precorrin-2/cobalt-factor-2 C20-methyltransferase: cbiL (HRM2_02310).
5) Cobalt-factor III <=> Cobalt-precorrin 4. S-Adenosyl-L-methionine + Cobalt-factor III + Reduced acceptor <=> S-Adenosyl-L-homocysteine + Cobalt-precorrin 4 + Acceptor (R11580, EC 2.1.1.272). Catalysed by cobalt-factor III methyltransferase: cobJ (HRM2_02260).
6) Cobalt-precorrin 4 <=> Cobalt-precorrin 5A. Cobalt-precorrin 4 + S-Adenosyl-L-methionine <=> Cobalt-precorrin 5A + S-Adenosyl-L-homocysteine (R05810, EC 2.1.1.271). Catalysed by precorrin-4/cobalt-precorrin-4 C11-methyltransferase: cobM (HRM2_02280).
7) Cobalt-precorrin 5A <=> Cobalt-precorrin 5B. Cobalt-precorrin 5A + H2O <=> Cobalt-precorrin 5B + Acetaldehyde (R07772, EC 3.7.1.12). Catalysed by cobalt-precorrin 5A hydrolase: cbiG (HRM2_02270).
8) Cobalt-precorrin 5B <=> Cobalt-precorrin 6. Cobalt-precorrin 5B + S-Adenosyl-L-methionine <=> Cobalt-precorrin 6 + S-Adenosyl-L-homocysteine (R07773, EC 2.1.1.195). Catalysed by cobalt-precorrin-5B (C1)-methyltransferase: cbiD (HRM2_00200).
9) Cobalt-precorrin 6 <=> Cobalt-dihydro-precorrin 6. Reaction R05812. No gene is listed for this step.
10) Cobalt-dihydro-precorrin 6 <=> Cobalt-precorrin 7. Cobalt-dihydro-precorrin 6 + S-Adenosyl-L-methionine <=> Cobalt-precorrin 7 + S-Adenosyl-L-homocysteine + CO2 (R07774, EC 2.1.1.196). Catalysed by precorrin-6B C5,15-methyltransferase / cobalt-precorrin-6B C5,C15-methyltransferase: cobL (HRM2_02290).
11) Cobalt-precorrin 7 <=> Cobalt-precorrin 8. Cobalt-precorrin 7 + S-Adenosyl-L-methionine <=> Cobalt-precorrin 8 + S-Adenosyl-L-homocysteine (R07775, EC 2.1.1.289). Catalysed by precorrin-6B C5,15-methyltransferase / cobalt-precorrin-6B C5,C15-methyltransferase: cobL.
12) Cobalt-precorrin 8 <=> Cobyrinate (R05814, EC 5.4.99.60). Catalysed by precorrin-8X/cobalt-precorrin-8 methylmutase: cbiC (HRM2_00180).
13) Cobyrinate <=> Cob(II)yrinate a,c diamide. Cobyrinate + 2 L-Glutamine + 2 ATP + 2 H2O <=> Cob(II)yrinate a,c diamide + 2 L-Glutamate + 2 ADP + 2 Orthophosphate (R05815, EC 6.3.5.11). Catalysed by cobyrinic acid a,c-diamide synthase: cbiA1 (HRM2_00190), cbiA2 (HRM2_42370).

Tetrahydrofolate biosynthesis, GTP => THF (module M00126, partly present):
1) GTP <=> Formamidopyrimidine nucleoside triphosphate. GTP + H2O <=> Formamidopyrimidine nucleoside triphosphate (R00428, EC 3.5.4.16). Catalysed by GTP cyclohydrolase IB: HRM2_30340.
2) Formamidopyrimidine nucleoside triphosphate <=> 2,5-Diaminopyrimidine nucleoside triphosphate. Formamidopyrimidine nucleoside triphosphate + H2O <=> 2,5-Diaminopyrimidine nucleoside triphosphate + Formate (R05046, EC 3.5.4.16). Catalysed by GTP cyclohydrolase IB: HRM2_30340.
3) 2,5-Diaminopyrimidine nucleoside triphosphate <=> 2,5-Diamino-6-(5'-triphosphoryl-3',4'-trihydroxy-2'-oxopentyl)-amino-4-oxopyrimidine (R05048, EC 3.5.4.16). Catalysed by GTP cyclohydrolase IB: HRM2_30340.
4) 2,5-Diamino-6-(5'-triphosphoryl-3',4'-trihydroxy-2'-oxopentyl)-amino-4-oxopyrimidine <=> 7,8-Dihydroneopterin 3'-triphosphate. 7,8-Dihydroneopterin 3'-triphosphate + H2O <=> 2,5-Diamino-6-(5'-triphosphoryl-3',4'-trihydroxy-2'-oxopentyl)-amino-4-oxopyrimidine (R04639, EC 3.5.4.16). Catalysed by GTP cyclohydrolase IB: HRM2_30340.
5) 7,8-Dihydroneopterin 3'-triphosphate <=> Dihydroneopterin phosphate. Reaction R04638. No gene is listed for this step.
6) Dihydroneopterin phosphate <=> 7,8-Dihydroneopterin. Reaction R04621. No gene is listed for this step.
- Alternative to steps 5-6: 7,8-Dihydroneopterin 3'-triphosphate <=> 7,8-Dihydroneopterin. 7,8-Dihydroneopterin 3'-triphosphate + 3 H2O <=> 7,8-Dihydroneopterin + 3 Orthophosphate (R04620, EC 3.1.3.1). Catalysed by alkaline phosphatase: phoA (HRM2_01880).
7) 7,8-Dihydroneopterin <=> 6-(Hydroxymethyl)-7,8-dihydropterin. Reaction R03504. No gene is listed for this step.
8) 6-(Hydroxymethyl)-7,8-dihydropterin <=> 6-Hydroxymethyl-7,8-dihydropterin diphosphate. ATP + 6-(Hydroxymethyl)-7,8-dihydropterin <=> AMP + 6-Hydroxymethyl-7,8-dihydropterin diphosphate (R03503, EC 2.7.6.3). Catalysed by 2-amino-4-hydroxy-6-hydroxymethyldihydropteridine diphosphokinase: folK (HRM2_27520).
9) From the product of step 7: 6-(Hydroxymethyl)-7,8-dihydropterin <=> Dihydropteroate. 6-(Hydroxymethyl)-7,8-dihydropterin + 4-Aminobenzoate <=> Dihydropteroate + H2O (R03066, EC 2.5.1.15). Catalysed by dihydropteroate synthase: folP (HRM2_05050).
10) From the product of step 8: 6-Hydroxymethyl-7,8-dihydropterin diphosphate <=> Dihydropteroate. 6-Hydroxymethyl-7,8-dihydropterin diphosphate + 4-Aminobenzoate <=> Diphosphate + Dihydropteroate (R03067, EC 2.5.1.15). Catalysed by dihydropteroate synthase: folP.
11) Dihydropteroate <=> Dihydrofolate. ATP + Dihydropteroate + L-Glutamate <=> ADP + Orthophosphate + Dihydrofolate (R02237, EC 6.3.2.12, 6.3.2.17). Catalysed by dihydrofolate synthase / folylpolyglutamate synthase: folC (HRM2_17030).
12) Dihydrofolate <=> Tetrahydrofolate. Tetrahydrofolate + NAD+ <=> Dihydrofolate + NADH + H+ (R00936, EC 1.5.1.3). Catalysed by dihydrofolate reductase: folA (HRM2_08780). Alternatively: Tetrahydrofolate + NADP+ <=> Dihydrofolate + NADPH + H+ (R00939, EC 1.5.1.3). Catalysed by dihydrofolate reductase: folA.
